Ascorbate and aldarate metabolism in Sulfolobus acidocaldarius (strain ATCC 33909 / DSM 639 / JCM 8929 / NBRC 15157 / NCIMB 11770)
Subsystem of Path2Models BMID000000141484, a genome-scale metabolic model of Sulfolobus acidocaldarius (strain ATCC 33909 / DSM 639 / JCM 8929 / NBRC 15157 / NCIMB 11770). It holds 3 reactions and 4 genes.
The model assigns no subsystems; reactions are grouped by the KEGG pathway of their KEGG reaction, so a group may be only a fragment of its pathway. Arrows are two-way because the pipeline did not curate directions.

- H2O + NADP(+) + 2,5-dioxopentanoate <=> 2 H(+) + 2-oxoglutarate + NADPH in the intracellular. 2,5-dioxopentanoate:NADP+ 5-oxidoreductase (EC 1.2.1.-, 1.2.1.26, 1.2.1.3), encoded by SACI_RS08120 [Saci_1700] or SACI_RS08920 [Saci_1857] or SACI_RS09350 [Saci_1938].
- 3 H(+) + NADH(2-) + D-glucarate <=> D-glucurono-6,3-lactone + 2 H2O + NAD(+) in the intracellular. D-Glucuronolactone:NAD+ oxidoreductase (EC 1.2.1.3), encoded by SACI_RS08120 [Saci_1700] or SACI_RS08920 [Saci_1857] or SACI_RS09350 [Saci_1938].
- H2O + L-gulono-1,4-lactone <=> H(+) + L-gulonate in the intracellular. L-Gulono-1,4-lactone lactonohydrolase (EC 3.1.1.17, 3.1.1.25), encoded by MetaCyc_GH9J_1645_MONOMER.